One subsystem of NP_bin_53_pep (JianfengLiu1/Biohydrogen_GEMs_iMeta), a genome-scale metabolic model of an organism or community that the file does not name: 14 reactions and 9 genes.
The model file names no subsystems; reactions are grouped by the subsystem or pathway that their identifiers have in BiGG, VMH, KEGG or MetaCyc, so a group may be only a fragment of its pathway.

1. Aminopeptidase (pro-gly)
   H2O + L-Prolinylglycine -> Glycine + L-Proline  (cytosol)
   Genes: NP_bin_53_GM000397 or NP_bin_53_GM000949

2. PROR
   L-Proline <-> D-Proline + H+  (cytosol)
   Genes: NP_bin_53_GM001256

3. Trans-4-Hydroxy-L-proline:NAD+ 5-oxidoreductase Arginine and proline metabolism EC:1.5.1.2, EC 1.5.1.12
   Trans 4 Hydroxy L proline + Nicotinamide adenine dinucleotide <-> L 1 Pyrroline 3 hydroxy 5 carboxylate + 2 H+ + Nicotinamide adenine dinucleotide - reduced  (cytosol)

4. PY5CDHE
   L 1 Pyrroline 3 hydroxy 5 carboxylate + 2 H2O + Nicotinamide adenine dinucleotide phosphate -> L erythro 4 Hydroxyglutamate + H+ + Nicotinamide adenine dinucleotide phosphate - reduced  (cytosol)

5. L erythro 4 Hydroxyglutamate2 oxoglutarate aminotransferase, EC 2.6.1.23
   2-Oxoglutarate + L erythro 4 Hydroxyglutamate -> 4 Hydroxy 2 oxoglutarate + L-Glutamate  (cytosol)
   Genes: NP_bin_53_GM000153

6. Ornithine transaminase, EC 2.6.1.13
   2-Oxoglutarate + Ornithine <-> L-Glutamate 5-semialdehyde + L-Glutamate  (cytosol)
   Genes: NP_bin_53_GM001842

7. L-glutamate 5-semialdehyde dehydratase (spontaneous)
   L-Glutamate 5-semialdehyde -> 1-Pyrroline-5-carboxylate + H2O + H+  (cytosol)
   Genes: none (spontaneous)

8. 1-pyrroline-5-carboxylate dehydrogenase, EC 1.2.1.88, 1.5.1.12
   1-Pyrroline-5-carboxylate + 2 H2O + Nicotinamide adenine dinucleotide -> L-Glutamate + H+ + Nicotinamide adenine dinucleotide - reduced  (cytosol)
   Genes: NP_bin_53_GM001947

9. Putrescine Transaminase, EC 2.6.1.29, 2.6.1.82
   2-Oxoglutarate + Putrescine -> 4-Aminobutanal + L-Glutamate  (cytosol)
   Genes: NP_bin_53_GM001842

10. Aminobutyraldehyde dehydrogenase, EC 1.2.1.-, 1.2.1.19, 1.2.1.3
   4-Aminobutanal + H2O + Nicotinamide adenine dinucleotide -> 4-Aminobutanoate + 2 H+ + Nicotinamide adenine dinucleotide - reduced  (cytosol)
   Genes: NP_bin_53_GM000483

11. Succinate-semialdehyde dehydrogenase (NAD), EC 1.2.1.16, 1.2.1.24
   H2O + Nicotinamide adenine dinucleotide + Succinic semialdehyde -> 2 H+ + Nicotinamide adenine dinucleotide - reduced + Succinate  (cytosol)
   Genes: NP_bin_53_GM000002

12. Succinate-semialdehyde dehydrogenase (NADP), EC 1.2.1.16, 1.2.1.79
   H2O + Nicotinamide adenine dinucleotide phosphate + Succinic semialdehyde -> 2 H+ + Nicotinamide adenine dinucleotide phosphate - reduced + Succinate  (cytosol)
   Genes: NP_bin_53_GM000002

13. Ornithine carbamoyltransferase, EC 2.1.3.3
   Carbamoyl phosphate + Ornithine <-> L-Citrulline + H+ + Phosphate  (cytosol)
   Genes: NP_bin_53_GM000580

14. Ornithine carbamoyltransferase  catabolic
   L-Citrulline + H+ + Phosphate -> Carbamoyl phosphate + Ornithine  (cytosol)
   Genes: NP_bin_53_GM000580

Subsystem: Arginine and proline metabolism